Cardiolipin Biosynthesis CL(18:1(11Z)/18:1(11Z)/20:4(5Z,8Z,11Z,14Z)/22:0) (SMP0099586, PW100609)

Organism: Drosophila melanogaster
Category: Metabolite Pathway / Metabolic

Description
Cardiolipin (CL) is an important component of the inner mitochondrial membrane where it constitutes about 20% of the total lipid composition. It is essential for the optimal function of numerous enzymes that are involved in mitochondrial energy metabolism (Wikipedia). Cardiolipin biosynthesis occurs mainly in the mitochondria, but there also exists an alternative synthesis route for CDP-diacylglycerol that takes place in the endoplasmic reticulum. This second route may supplement this pathway. All membrane-localized enzymes are coloured dark green in the image. First, dihydroxyacetone phosphate (or glycerone phosphate) from glycolysis is used by the cytosolic enzyme glycerol-3-phosphate dehydrogenase [NAD(+)] to synthesize sn-glycerol 3-phosphate. Second, the mitochondrial outer membrane enzyme glycerol-3-phosphate acyltransferase esterifies an acyl-group to the sn-1 position of sn-glycerol 3-phosphate to form 1-acyl-sn-glycerol 3-phosphate (lysophosphatidic acid or LPA). Third, the enzyme 1-acyl-sn-glycerol-3-phosphate acyltransferase converts LPA into phosphatidic acid (PA or 1,2-diacyl-sn-glycerol 3-phosphate) by esterifying an acyl-group to the sn-2 position of the glycerol backbone. PA is then transferred to the inner mitochondrial membrane to continue cardiolipin synthesis. Fourth, magnesium-dependent phosphatidate cytidylyltransferase catalyzes the conversion of PA into CDP-diacylglycerol. Fifth, CDP-diacylglycerol--glycerol-3-phosphate 3-phosphatidyltransferase synthesizes phosphatidylglycerophosphate (PGP). Sixth, phosphatidylglycerophosphatase and protein-tyrosine phosphatase dephosphorylates PGP to form phosphatidylglycerol (PG). Last, cardiolipin synthase catalyzes the synthesis of cardiolipin by transferring a phosphatidyl group from a second CDP-diacylglycerol to PG. It requires a divalent metal cation cofactor.

Reactions
1. NADH + Dihydroxyacetone phosphate + Hydrogen Ion => NAD + Glycerol 3-phosphate; enzyme: Glycerol-3-phosphate dehydrogenase [NAD(+)], cytoplasmic (Gpdh)
2. Glycerol 3-phosphate + cis-Vaccenoyl-CoA => Coenzyme A + LPA(18:1(11Z)/0:0); enzyme: BcDNA.GH07066 (mino)
3. LPA(18:1(11Z)/0:0) + cis-Vaccenoyl-CoA => Coenzyme A + PA(18:1(11Z)/18:1(11Z)); enzyme: 1-acyl-sn-glycerol-3-phosphate acyltransferase (Agpat1)
4. Transport: PA(18:1(11Z)/18:1(11Z)) [Mitochondrial Outer Membrane] => PA(18:1(11Z)/18:1(11Z)) [Mitochondrial Inner Membrane]
5. Cytidine triphosphate + PA(18:1(11Z)/18:1(11Z)) => Pyrophosphate + CDP-DG(18:1(11Z)/18:1(11Z)); enzyme: Phosphatidate cytidylyltransferase (CdsA-RA); EC 2.7.7.41
6. CDP-DG(18:1(11Z)/18:1(11Z)) + Glycerol 3-phosphate => Cytidine monophosphate + PGP(18:1(11Z)/18:1(11Z)); enzyme: CDP-diacylglycerol--glycerol-3-phosphate 3-phosphatidyltransferase (PL D); EC 2.7.8.5
7. Water + PGP(18:1(11Z)/18:1(11Z)) => Phosphate + PG(18:1(11Z)/18:1(11Z)); enzyme: Phosphatidylglycerophosphatase and protein-tyrosine phosphatase 1 (PTPMT1)
8. CDP-DG(20:4(5Z,8Z,11Z,14Z)/22:0) + PG(18:1(11Z)/18:1(11Z)) => Cytidine monophosphate + CL(18:1(11Z)/18:1(11Z)/20:4(5Z,8Z,11Z,14Z)/22:0); enzyme: Probable cardiolipin synthase (CMP-forming) (CLS)

Linked pathways
Glycolysis via Dihydroxyacetone phosphate

Proteins
Phosphatidate cytidylyltransferase (CdsA-RA, B6IDT4); BcDNA.GH07066 (mino, Q9Y137); 1-acyl-sn-glycerol-3-phosphate acyltransferase (Agpat1, Q9VYJ4); Glycerol-3-phosphate dehydrogenase [NAD(+)], cytoplasmic (Gpdh, Q9VML0); CDP-diacylglycerol--glycerol-3-phosphate 3-phosphatidyltransferase (PL D, Q9VE36); Phosphatidylglycerophosphatase and protein-tyrosine phosphatase 1 (PTPMT1, Q9VCI6); Probable cardiolipin synthase (CMP-forming) (CLS, Q9VBN4)

Metabolites
CDP-DG(18:1(11Z)/18:1(11Z)); CDP-DG(20:4(5Z,8Z,11Z,14Z)/22:0); CL(18:1(11Z)/18:1(11Z)/20:4(5Z,8Z,11Z,14Z)/22:0); Coenzyme A; Cytidine monophosphate; Cytidine triphosphate; Dihydroxyacetone phosphate; Glycerol 3-phosphate; Hydrogen Ion; LPA(18:1(11Z)/0:0); NAD; NADH; PA(18:1(11Z)/18:1(11Z)); PG(18:1(11Z)/18:1(11Z)); PGP(18:1(11Z)/18:1(11Z)); Phosphate; Pyrophosphate; Water; cis-Vaccenoyl-CoA

References
PMID 21676256, PMID 22409430, PMID 21985965, PMID 10731132, PMID 12537568, PMID 12537572